Terpenoid backbone biosynthesis in Gardnerella vaginalis
Subsystem of 2702.95 (emmamglass/bacterialvaginosis_interactions), a genome-scale metabolic model of Gardnerella vaginalis. It holds 10 reactions and 7 genes.
The model file names no subsystems; reactions are grouped by the subsystem or pathway that their identifiers have in BiGG, VMH, KEGG or MetaCyc, so a group may be only a fragment of its pathway.
The model names genes by KEGG entries, such as ppc:HMPREF9154_0774. These are probably homologs, not this organism's own genes.

1. Atp:(R)-5-Phosphomevalonate Phosphotransferase (rxn20592_c), EC 2.7.4.2
   5-phosphomevalonate + ATP + H+ <=> 5-diphosphomevalonate + ADP  (cytosol)
   Genes: ppc:HMPREF9154_0774

2. Atp:(R)-5-Diphosphomevalonate Carboxy-Lyase (Adding Atp; Isopentenyl-Diphosphate-Forming) (rxn00829_c), EC 4.1.1.33
   5-diphosphomevalonate + ATP => Isopentenyldiphosphate + ADP + Phosphate + CO2  (cytosol)
   Genes: sij:SCIP_1429

3. Isopentenylpyrophosphate Isomerase (rxn19936_c), EC 5.3.3.2
   Isopentenyldiphosphate <=> DMAPP  (cytosol)
   Genes: pdo:PSDT_1526

4. (2E,6E)-farnesyl diphosphate synthetase (rxn38135_c), EC 2.5.1.1
   Isopentenyldiphosphate + DMAPP => PPi + H+ + Geranyldiphosphate  (cytosol)
   Genes: bde:BDP_1413

5. (2E,6E)-farnesyl diphosphate synthase (rxn38104_c), EC 2.5.1.10
   Geranyldiphosphate + Isopentenyldiphosphate => Farnesyldiphosphate + PPi + H+  (cytosol)
   Genes: bde:BDP_1413

6. Trans,Trans-Farnesyl-Diphosphate:Isopentenyl-Diphosphate Farnesyltranstransferase (rxn38099_c), EC 2.5.1.29
   Isopentenyldiphosphate + Farnesyldiphosphate => Geranylgeranyl diphosphate + PPi + H+  (cytosol)
   Genes: bde:BDP_1413

7. Di-Trans,Poly-Cis-Decaprenyl-Diphosphate:Isopentenyl-Diphosphate (rxn32376_c), EC 2.5.1.31
   trans,trans,cis-Geranylgeranyl diphosphate + 7 Isopentenyldiphosphate => 7 PPi + 7 H+ + Bactoprenyl diphosphate  (cytosol)
   Genes: badl:BADO_1305

8. Hydroxymethylglutaryl-Coa Reductase (rxn37685_c), EC 1.1.1.88
   Mevalonic acid + 2 NAD + CoA <=> HMG-CoA + 2 NADH + 2 H+  (cytosol)
   Genes: pdo:PSDT_1156

9. (E)-4-hydroxy-3-methylbut-2-en-1-yl diphosphate reductase (rxn26481_c), EC 1.17.1.2
   1-Hydroxy-2-methyl-2-butenyl 4-diphosphate + NADH + H+ => H2O + NAD + DMAPP  (cytosol)
   Genes: mtho:MOTHE_c13140

10. (E)-4-hydroxy-3-methylbut-2-en-1-yl diphosphate reductase (rxn19956_c), EC 1.17.1.2
   NADPH + H+ + 1-Hydroxy-2-methyl-2-butenyl 4-diphosphate => H2O + NADP + Isopentenyldiphosphate  (cytosol)
   Genes: mtho:MOTHE_c13140